Glycerolipid metabolism in an organism or community that the file does not name
Subsystem of 547043.6.PATRIC.KEGGprot.bhi (csbl/cdifficile_diet_interactions), a genome-scale metabolic model of an organism or community that the file does not name. It holds 6 reactions and 13 genes.
The model file names no subsystems; reactions are grouped by the subsystem or pathway that their identifiers have in BiGG, VMH, KEGG or MetaCyc, so a group may be only a fragment of its pathway.
The model names genes by KEGG entries, such as bll:BLJ_1911. These are probably homologs, not this organism's own genes.

- 2,3-Di-O-acyl-1-O-(6-O-alpha-D-galactosyl-beta-D-galactosyl)-D- glycerol + H2O ⇌ MGDG + alpha-D-Galactose in the cytosol. Digalactosyl-diacylglycerol galactohydrolase (EC 3.2.1.22), encoded by bll:BLJ_1911 or bpsc:BBPC_1797 or bpsc:BBPC_1670.
- Glycerol-3-phosphate + H2O → Glycerol + Phosphate in the cytosol. Sn-Glycerol-3-Phosphate Phosphohydrolase (EC 3.1.3.21), encoded by bpsc:BBPC_1030 or jte:ASJ30_01335 or gom:D7316_01316.
- Glyceride + H2O ⇌ Carboxylic acid + H+ + Glycerol in the cytosol. Monoacylglycerol Acylhydrolase (EC 3.1.1.23, 3.1.1.79), encoded by tra:Trad_1870.
- Diglucosyl-diacylglycerol + Phosphatidylglycerol ⇌ Glycerophosphoglycoglycerolipid + 1,2-Diacyl-sn-glycerol in the cytosol. Phosphatidylglycerol:Membrane-Derived-Oligosaccharide-D-Glucose Glycerophosphotransferase (EC 2.7.8.20), encoded by lcr:LCRIS_00447 or ehl:EHLA_0222.
- 1,2-Diacyl-sn-glycerol + ATP ⇌ 1,2-diacyl-sn-glycerol 3-phosphate + ADP + H+ in the cytosol. ATP:1,2-diacylglycerol 3-phosphotransferase (EC 2.7.1.107), encoded by bpsc:BBPC_0383 or apr:Apre_0330 or bpsc:BBPC_0144.
- UDP-glucose + 1,2-Diacyl-sn-glycerol ⇌ Glcbeta1->3acyl2Gro + UDP in the cytosol. UDPglucose:1,2-diacylglycerol 3-D-glucosyltransferase (EC 2.4.1.157, 2.4.1.336), encoded by bpsc:BBPC_0432.

Genes: bpsc:BBPC_0383, apr:Apre_0330, bpsc:BBPC_0144, bll:BLJ_1911, bpsc:BBPC_1797, bpsc:BBPC_1670, bpsc:BBPC_1030, jte:ASJ30_01335, gom:D7316_01316, tra:Trad_1870, bpsc:BBPC_0432, lcr:LCRIS_00447, ehl:EHLA_0222